Pathway: Lipoic acid metabolism - Limosilactobacillus fermentum CECT 5716
KEGG pathway lfr00785
Organism: Limosilactobacillus fermentum CECT 5716 (Prokaryotes > Bacteria > Bacilli > Limosilactobacillus)
Genes are placed on KEGG's reference pathway by orthology. The organism may not use every step.
Class: Metabolism > Metabolism of cofactors and vitamins

Pyruvate oxidation, pyruvate => acetyl-CoA (module M00307, complete in this genome):
1. Pyruvate + Thiamin diphosphate => 2-(alpha-Hydroxyethyl)thiamine diphosphate. Pyruvate + Thiamin diphosphate <=> 2-(alpha-Hydroxyethyl)thiamine diphosphate + CO2 (R00014, EC 1.2.4.1). Catalysed by pyruvate dehydrogenase E1 component subunit alpha: LC40_0743; pyruvate dehydrogenase E1 component subunit beta: LC40_0742.
2. 2-(alpha-Hydroxyethyl)thiamine diphosphate + Enzyme N6-(lipoyl)lysine <=> [Dihydrolipoyllysine-residue acetyltransferase] S-acetyldihydrolipoyllysine + Thiamin diphosphate (R03270, EC 1.2.4.1). Catalysed by pyruvate dehydrogenase E1 component subunit alpha: LC40_0743; pyruvate dehydrogenase E1 component subunit beta: LC40_0742.
3. [Dihydrolipoyllysine-residue acetyltransferase] S-acetyldihydrolipoyllysine => Acetyl-CoA + Enzyme N6-(dihydrolipoyl)lysine. Acetyl-CoA + Enzyme N6-(dihydrolipoyl)lysine <=> CoA + [Dihydrolipoyllysine-residue acetyltransferase] S-acetyldihydrolipoyllysine (R02569, EC 2.3.1.12). Catalysed by pyruvate dehydrogenase E2 component (dihydrolipoyllysine-residue acetyltransferase): LC40_0741.
- Alternative to steps 1-3: Pyruvate => Acetyl-CoA. Pyruvate + CoA + NAD+ <=> Acetyl-CoA + CO2 + NADH + H+ (R00209, EC 1.2.1.104). Catalysed by pyruvate dehydrogenase E1 component subunit alpha: LC40_0743; pyruvate dehydrogenase E1 component subunit beta: LC40_0742; dihydrolipoyl dehydrogenase: LC40_0740; pyruvate dehydrogenase E2 component (dihydrolipoyllysine-residue acetyltransferase): LC40_0741.
4. Enzyme N6-(dihydrolipoyl)lysine <=> Enzyme N6-(lipoyl)lysine. Enzyme N6-(dihydrolipoyl)lysine + NAD+ <=> Enzyme N6-(lipoyl)lysine + NADH + H+ (R07618, EC 1.8.1.4). Catalysed by dihydrolipoyl dehydrogenase: LC40_0740.

Further reactions:
- Dihydrolipoylprotein <=> Lipoylprotein. Dihydrolipoylprotein + NAD+ <=> Lipoylprotein + NADH + H+ (R03815, EC 1.8.1.4). Catalysed by dihydrolipoyl dehydrogenase: LC40_0740.
- (R)-Lipoate => Lipoyl-AMP. ATP + (R)-Lipoate <=> Diphosphate + Lipoyl-AMP (R07770, EC 6.3.1.20). Catalysed by lipoate---protein ligase: LC40_0546, LC40_0739, LC40_1086.
- Octanoic acid => [Lipoyl-carrier protein E2]-N6-octanoyl-L-lysine. ATP + Octanoic acid + Lipoyl-carrier protein E2 <=> [Lipoyl-carrier protein E2]-N6-octanoyl-L-lysine + AMP + Diphosphate (R12429, EC 6.3.1.20). Catalysed by lipoate---protein ligase: LC40_0546, LC40_0739, LC40_1086.
- (R)-Lipoate => Lipoylprotein. ATP + (R)-Lipoate + Glycine cleavage system H <=> Lipoylprotein + AMP + Diphosphate (R12433, EC 6.3.1.20). Catalysed by lipoate---protein ligase: LC40_0546, LC40_0739, LC40_1086.
- Dihydrolipoate => Dihydrolipoyl-AMP. ATP + Dihydrolipoate <=> Dihydrolipoyl-AMP + Diphosphate (R12434). Catalysed by lipoate---protein ligase: LC40_0546, LC40_0739, LC40_1086.
- (R)-Lipoate => Enzyme N6-(lipoyl)lysine. ATP + (R)-Lipoate + Lipoyl-carrier protein E2 <=> Enzyme N6-(lipoyl)lysine + AMP + Diphosphate (R12449, EC 6.3.1.20). Catalysed by lipoate---protein ligase: LC40_0546, LC40_0739, LC40_1086.

Modules complete in this genome:
- Pyruvate oxidation, pyruvate => acetyl-CoA (M00307)
